1807752.0 (lanl/friendlyNets): Amino sugar and nucleotide sugar metabolism
Organism: Bacteroidales bacterium H4
9 reactions and 6 genes.
The model file names no subsystems; reactions are grouped by the subsystem or pathway that their identifiers have in BiGG, VMH, KEGG or MetaCyc, so a group may be only a fragment of its pathway.

- D-Glucosamine1-phosphate <-> D-Glucosamine phosphate in the cytosol. D-Glucosamine 1-phosphate 1,6-phosphomutase (EC 5.4.2.10), encoded by MDA3822558.1 or MDA3823099.1.
- H2O + D-Glucosamine phosphate -> NH3 + D-fructose-6-phosphate in the cytosol. D-glucosamine-6-phosphate aminohydrolase (ketol isomerizing) (EC 3.5.99.6), encoded by MDA3823893.1.
- N-Acetyl-D-glucosamine 6-phosphate -> N-Acetyl-D-glucosamine1-phosphate in the cytosol. N-Acetyl-D-glucosamine 1-phosphate 1,6-phosphomutase (EC 5.4.2.3), no gene assigned.
- UTP + N-Acetyl-D-glucosamine1-phosphate -> PPi + UDP-N-acetylglucosamine in the cytosol. UTP:N-acetyl-alpha-D-glucosamine-1-phosphate uridylyltransferase (EC 2.7.7.23), no gene assigned.
- UDP-N-acetylglucosamine + H2O -> UDP + N-Acetyl-D-mannosamine in the cytosol. UDP-N-acetyl-D-glucosamine 2-epimerase (EC 3.2.1.183, 5.1.3.14), encoded by MDA3824006.1.
- UDP-N-acetylglucosamine <-> UDP-N-acetyl-D-mannosamine in the cytosol. UDP-N-acetyl-D-glucosamine 2-epimerase (EC 5.1.3.14), encoded by MDA3824006.1.
- UDP-N-acetylglucosamine + Phosphoenolpyruvate -> UDP-N-acetylglucosamine enolpyruvate + Phosphate in the cytosol. Phosphoenolpyruvate:UDP-N-acetyl-D-glucosamine 1-carboxyvinyl-transferase (EC 2.5.1.7), encoded by MDA3821139.1.
- NADPH + H+ + UDP-N-acetylglucosamine enolpyruvate -> UDP-MurNAc + NADP in the cytosol. UDP-N-acetylmuramate:NADP+ oxidoreductase (EC 1.1.1.158, 1.3.1.98), no gene assigned.
- H2O + 2 NAD + UDP-N-acetylglucosamine <-> UDP-N-acetyl-D-glucosaminouronate + 2 NADH + 3 H+ in the cytosol. UDP-N-acetyl-D-glucosamine:NAD+ 6-oxidoreductase (EC 1.1.1.136), encoded by MDA3821080.1.

Genes: MDA3824006.1, MDA3823893.1, MDA3821139.1, MDA3821080.1, MDA3822558.1, MDA3823099.1